A KEGG organism pathway
Organism: Novosphingobium sp. P6W (Prokaryotes > Bacteria > Alphaproteobacteria > Novosphingobium)
The steps and any description are KEGG's general ones. This genome's genes are matched to them by orthology.
Only part of this genome's gene assignments is listed here.

Genes
  TQ38_005410: protein-glutamate O-methyltransferase CheR [K00575; EC 2.1.1.80]
  motA (TQ38_003250): flagellar motor stator protein MotA [K02556]
  TQ38_005415: chemotaxis protein CheB [K03412; EC 3.1.1.61, 3.5.1.44]
  TQ38_029785: chemotaxis protein CheR [K13924; EC 2.1.1.80, 3.1.1.61]

This pathway is Bacterial chemotaxis - Novosphingobium sp. P6W.
KEGG pathway nov02030
Class: Cellular Processes > Cell motility
